A KEGG organism pathway
Organism: Virgibacillus sp. SK37 (Prokaryotes > Bacteria > Bacilli > Virgibacillus)
The steps and any description are KEGG's general ones. This genome's genes are matched to them by orthology.

## Reaction sequence 1
(1) Cob(II)yrinate a,c diamide => Adenosyl cobyrinate a,c diamide. 2 ATP + 2 Cob(II)yrinate a,c diamide + [Reduced NADPH---hemoprotein reductase] <=> 2 Triphosphate + 2 Adenosyl cobyrinate a,c diamide + [Oxidized NADPH---hemoprotein reductase] (R12184, EC 2.5.1.17). Catalysed by cob(I)alamin adenosyltransferase: X953_06225.
(2) Adenosyl cobyrinate a,c diamide => Adenosyl cobyrinate hexaamide. Adenosyl cobyrinate a,c diamide + 4 L-Glutamine + 4 ATP + 4 H2O <=> Adenosyl cobyrinate hexaamide + 4 L-Glutamate + 4 Orthophosphate + 4 ADP (R05225, EC 6.3.5.10). Catalysed by adenosylcobyric acid synthase: X953_06205.
(3) Adenosyl cobyrinate hexaamide => Adenosyl cobinamide. ATP + Adenosyl cobyrinate hexaamide + (R)-1-Aminopropan-2-ol <=> ADP + Orthophosphate + Adenosyl cobinamide (R07302, EC 6.3.1.10). Catalysed by adenosylcobinamide-phosphate synthase: X953_06190.
(4) Adenosyl cobinamide => Adenosyl cobinamide phosphate. Adenosyl cobinamide + ATP <=> Adenosyl cobinamide phosphate + ADP (R05221, EC 2.7.1.156). Catalysed by adenosylcobinamide kinase / adenosylcobinamide-phosphate guanylyltransferase: X953_06200. Alternatively: Adenosyl cobinamide + GTP <=> Adenosyl cobinamide phosphate + GDP (R06558, EC 2.7.1.156). Catalysed by adenosylcobinamide kinase / adenosylcobinamide-phosphate guanylyltransferase: X953_06200.
  Alternative to steps 3-4: Adenosyl cobyrinate hexaamide => Adenosyl cobinamide phosphate. Adenosyl cobyrinate hexaamide + D-1-Aminopropan-2-ol O-phosphate + ATP <=> Adenosyl cobinamide phosphate + ADP + Orthophosphate (R06529, EC 6.3.1.10). Catalysed by adenosylcobinamide-phosphate synthase: X953_06190.
(5) Adenosyl cobinamide phosphate => Adenosine-GDP-cobinamide. Adenosyl cobinamide phosphate + GTP <=> Adenosine-GDP-cobinamide + Diphosphate (R05222, EC 2.7.7.62). Catalysed by adenosylcobinamide kinase / adenosylcobinamide-phosphate guanylyltransferase: X953_06200.
(6) New starting compound: Dimethylbenzimidazole => N1-(5-Phospho-alpha-D-ribosyl)-5,6-dimethylbenzimidazole. Nicotinate D-ribonucleotide + Dimethylbenzimidazole <=> Nicotinate + N1-(5-Phospho-alpha-D-ribosyl)-5,6-dimethylbenzimidazole + H+ (R04148, EC 2.4.2.21). Catalysed by nicotinate-nucleotide--dimethylbenzimidazole phosphoribosyltransferase: X953_07155.
(7) N1-(5-Phospho-alpha-D-ribosyl)-5,6-dimethylbenzimidazole => alpha-Ribazole. N1-(5-Phospho-alpha-D-ribosyl)-5,6-dimethylbenzimidazole + H2O <=> alpha-Ribazole + Orthophosphate (R04594, EC 3.1.3.73). Catalysed by alpha-ribazole phosphatase: X953_06215.
(8) Adenosine-GDP-cobinamide + alpha-Ribazole => Cobamide coenzyme. Cobamide coenzyme + GMP <=> Adenosine-GDP-cobinamide + alpha-Ribazole (R05223, EC 2.7.8.26). Catalysed by adenosylcobinamide-GDP ribazoletransferase: X953_06210.

## Reaction sequence 2
(1) L-Glutamyl-tRNA(Glu) => (S)-4-Amino-5-oxopentanoate. L-Glutamyl-tRNA(Glu) + NADPH + H+ <=> (S)-4-Amino-5-oxopentanoate + tRNA(Glu) + NADP+ (R04109, EC 1.2.1.70). Catalysed by glutamyl-tRNA reductase: X953_09080.
(2) (S)-4-Amino-5-oxopentanoate => 5-Aminolevulinate. 5-Aminolevulinate <=> (S)-4-Amino-5-oxopentanoate (R02272, EC 5.4.3.8). Catalysed by glutamate-1-semialdehyde 2,1-aminomutase: X953_04060, X953_09105.
(3) 5-Aminolevulinate => Porphobilinogen. 2 5-Aminolevulinate <=> Porphobilinogen + 2 H2O (R00036, EC 4.2.1.24). Catalysed by porphobilinogen synthase: X953_09100.
(4) Porphobilinogen => Hydroxymethylbilane. 4 Porphobilinogen + H2O <=> Hydroxymethylbilane + 4 Ammonia (R00084, EC 2.5.1.61). Catalysed by hydroxymethylbilane synthase: X953_09090.
(5) Hydroxymethylbilane => Uroporphyrinogen III. Hydroxymethylbilane <=> Uroporphyrinogen III + H2O (R03165, EC 4.2.1.75). Catalysed by uroporphyrinogen-III synthase: X953_09095.
(6) Uroporphyrinogen III => Coproporphyrinogen III. Uroporphyrinogen III <=> Coproporphyrinogen III + 4 CO2 (R03197, EC 4.1.1.37). Catalysed by uroporphyrinogen decarboxylase: hemE (X953_05235).
(7) Coproporphyrinogen III => Coproporphyrin III. Coproporphyrinogen III + 3 Oxygen <=> Coproporphyrin III + 3 Hydrogen peroxide (R04178, EC 1.3.3.15). Catalysed by protoporphyrinogen/coproporphyrinogen III oxidase: X953_05245.
(8) Coproporphyrin III => Fe-coproporphyrin III. Fe-coproporphyrin III + 2 H+ <=> Coproporphyrin III + Fe2+ (R11329, EC 4.99.1.9). Catalysed by protoporphyrin/coproporphyrin ferrochelatase: X953_05240.
(9) Fe-coproporphyrin III => Heme. Fe-coproporphyrin III + 2 Hydrogen peroxide <=> Heme + 2 CO2 + 4 H2O (R11522, EC 1.3.98.5). Catalysed by hydrogen peroxide-dependent heme synthase: X953_17545.

## Reaction sequence 3 (genes listed for only part of it)
(1) L-Glutamate => L-Glutamyl-tRNA(Glu). Reaction R05578. No gene is listed for this step.
(2) L-Glutamyl-tRNA(Glu) => (S)-4-Amino-5-oxopentanoate. Reaction R04109 (X953_09080), as in step 1 of reaction sequence 2.
(3) (S)-4-Amino-5-oxopentanoate => 5-Aminolevulinate. Reaction R02272 (X953_04060, X953_09105), as in step 2 of reaction sequence 2.
(4) 5-Aminolevulinate => Porphobilinogen. Reaction R00036 (X953_09100), as in step 3 of reaction sequence 2.
(5) Porphobilinogen => Hydroxymethylbilane. Reaction R00084 (X953_09090), as in step 4 of reaction sequence 2.
(6) Hydroxymethylbilane => Uroporphyrinogen III. Reaction R03165 (X953_09095), as in step 5 of reaction sequence 2.
(7) Uroporphyrinogen III => Coproporphyrinogen III. Reaction R03197 (hemE), as in step 6 of reaction sequence 2.
(8) Coproporphyrinogen III => Protoporphyrinogen IX. Reaction R03220 or R06895. No gene is listed for this step.
(9) Protoporphyrinogen IX => Protoporphyrin. Protoporphyrinogen IX + 3 Oxygen <=> Protoporphyrin + 3 Hydrogen peroxide (R03222, EC 1.3.3.4). Catalysed by protoporphyrinogen/coproporphyrinogen III oxidase: X953_05245.
(10) Protoporphyrin => Heme. Protoporphyrin + Fe2+ <=> Heme + 2 H+ (R00310, EC 4.98.1.1). Catalysed by protoporphyrin/coproporphyrin ferrochelatase: X953_05240.

## Further reactions
  Fe-coproporphyrin III => Heme. Fe-coproporphyrin III + 2 S-Adenosyl-L-methionine <=> Heme + 2 CO2 + 2 5'-Deoxyadenosine + 2 L-Methionine (R12002, EC 1.3.98.6). Catalysed by AdoMet-dependent heme synthase: X953_05465.
  Cob(I)yrinate a,c diamide => Adenosyl cobyrinate a,c diamide. Cob(I)yrinate a,c diamide + ATP <=> Adenosyl cobyrinate a,c diamide + Triphosphate (R05220, EC 2.5.1.17). Catalysed by cob(I)alamin adenosyltransferase: X953_06225.
  Uroporphyrinogen I => Coproporphyrinogen I. Uroporphyrinogen I <=> Coproporphyrinogen I + 4 CO2 (R04972, EC 4.1.1.37). Catalysed by uroporphyrinogen decarboxylase: hemE.
  Fe2+ => Fe3+. Oxygen + 4 Fe2+ + 4 H+ <=> 4 Fe3+ + 2 H2O (R00078, EC 1.16.3.1). Catalysed by bacterioferritin: X953_05190.
  Heme => Heme O. Heme + H2O + trans,trans-Farnesyl diphosphate <=> Heme O + Diphosphate (R07411, EC 2.5.1.141). Catalysed by heme o synthase: X953_03665, X953_03715, X953_12550.
  Heme O => Heme A. Heme O + H2O + 2 Acceptor <=> Heme A + 2 Reduced acceptor (R07412, EC 1.17.99.9). Catalysed by heme a synthase: X953_12555.
  Heme => 5-Oxo-delta-bilirubin + Fe2+. Heme + 5 Reduced acceptor + 4 Oxygen <=> 5-Oxo-delta-bilirubin + Fe2+ + Formaldehyde + 5 Acceptor + 4 H2O (R10468, EC 1.14.99.48). Catalysed by heme oxygenase (staphylobilin-producing): X953_07825.
  Cob(I)alamin => Cobamide coenzyme. ATP + Cob(I)alamin <=> Triphosphate + Cobamide coenzyme (R01492, EC 2.5.1.17). Catalysed by cob(I)alamin adenosyltransferase: X953_06225.
  L-Threonine O-3-phosphate => D-1-Aminopropan-2-ol O-phosphate. L-Threonine O-3-phosphate <=> D-1-Aminopropan-2-ol O-phosphate + CO2 (R06530, EC 4.1.1.81). Catalysed by threonine-phosphate decarboxylase: X953_06195.
  Cobinamide => Adenosyl cobinamide. ATP + Cobinamide <=> Triphosphate + Adenosyl cobinamide (R07268, EC 2.5.1.17). Catalysed by cob(I)alamin adenosyltransferase: X953_06225.

Name of this pathway: Porphyrin metabolism - Virgibacillus sp. SK37
KEGG pathway vir00860
Class: Metabolism > Metabolism of cofactors and vitamins

Porphyrins are a group of chemical compounds with the backbone ring structure consisting of four linked pyrrole units. Metal complexes of porphyrins, as well as those of corrinoids with the one-carbon shorter ring structure, play important biological roles. They include iron-containing heme, magnesium-containing chlorophyll, nickel-containing coenzyme F430 and cobalt-containing cobamide (such as vitamin B12 coenzyme) as shown in this map.

## Modules complete in this genome
  Cobalamin biosynthesis, cobyrinate a,c-diamide => cobalamin (M00122)
  Heme biosynthesis, bacteria, glutamyl-tRNA => coproporphyrin III => heme (M00926)
